One subsystem of Bradyrhizobium japonicum USDA 110 (ModelSEED/ProjectNotebooks), a genome-scale metabolic model of Bradyrhizobium diazoefficiens USDA 110: 7 reactions and 14 genes.
The model file names no subsystems; reactions are grouped by the subsystem or pathway that their identifiers have in BiGG, VMH, KEGG or MetaCyc, so a group may be only a fragment of its pathway.

reaction | equation | compartment | EC | gene rule | PMID
Nitrous-oxide:(acceptor) oxidoreductase (NO-forming) | 2 H+ + 2 NO + NADH ⇌ Nitrous oxide + NAD + H2O | cytosol | 1.7.1.14 | peg_3214 and peg_3215 | -
Carbonic acid hydro-lyase | H+ + H2CO3 ⇌ CO2 + H2O | cytosol | 4.2.1.1 | peg_4863 or peg_2065 or peg_4865 or peg_1137 or peg_500 | -
Reduced azurin:oxygen oxidoreductase | NO + H2O + Oxidized azurin ⇌ 2 H+ + Reduced azurin + Nitrite | cytosol | 1.7.2.1 | peg_7089 | -
ammonium-hydroxide:NADP+ oxidoreductase | 5 H+ + 3 NADH + Nitrite → 3 NAD + NH3 + 2 H2O | cytosol | 1.6.6.-, 1.7.1.15, 1.7.1.4 | peg_2809 or peg_4570 | -
Ammonia:ferredoxin oxidoreductase | NH3 + 2 H2O + 6 Oxidizedferredoxin ⇌ 8 H+ + Nitrite + 6 Reducedferredoxin | cytosol | 1.7.7.1 | peg_4571 | -
reduced ferredoxin:dinitrogen oxidoreductase (ATP-hydrolysing) | 16 H2O + 16 ATP + N2 + 8 Reducedferredoxin ⇌ 6 H+ + 2 NH3 + 16 ADP + 16 Phosphate + 8 Oxidizedferredoxin + H2 | cytosol | 1.18.6.1 | peg_1744 or peg_1743 or peg_1769 | -
carbamate hydro-lyase | 2 H+ + Carbamate ⇌ CO2 + NH3 | cytosol | 3.5.1.110, 4.2.1.104 | none (spontaneous) | -

Subsystem: Nitrogen metabolism